Mismatch repair - Staphylococcus aureus Bmb9393 (MRSA)
KEGG pathway saur03430
Organism: Staphylococcus aureus Bmb9393 (MRSA) (Prokaryotes > Bacteria > Bacilli > Staphylococcus)
Projected from a reference pathway through KEGG orthologs, so not all of it need apply to this organism.
Class: Genetic Information Processing > Replication and repair

Genes:
- mutS (SABB_00211): DNA mismatch repair protein [K03555]
- mutS2 (SABB_00354): MutS2 protein [K07456]
- mutL (SABB_00210): DNA mismatch repair protein [K03572]
- SABB_02220: putative UvrD/REP helicase [K03657; EC 5.6.2.4]
- pcrA (SABB_02330): ATP-dependent DNA helicase [K03657; EC 5.6.2.4]
- xseA (SABB_00446): Exodeoxyribonuclease 7 large subunit [K03601; EC 3.1.11.6]
- xseB (SABB_00445): Exodeoxyribonuclease 7 small subunit [K03602; EC 3.1.11.6]
- SABB_00552: single-stranded-DNA-specific exonuclease [K07462; EC 3.1.-.-]
- ssb2 (SABB_02265): Single-stranded DNA-binding protein 2 [K03111]
- SABB_02422: single-strand DNA-binding protein [K03111]
- SABB_05287: phage single-stranded DNA-binding protein [K03111]
- SABB_06250: single-stranded DNA-binding protein [K03111]
- dnaE (SABB_01829): DNA polymerase III subunit alpha [K02337; EC 2.7.7.7]
- SABB_06137: DNA polymerase III polC-type [K03763; EC 2.7.7.7]
- dnaN (SABB_02736): DNA polymerase III subunit beta [K02338; EC 2.7.7.7]
- SABB_02158: DNA polymerase III subunit gamma/tau [K02343; EC 2.7.7.7]
- holA (SABB_00505): DNA polymerase III subunit delta [K02340; EC 2.7.7.7]
- SABB_02539: DNA polymerase III subunit delta' [K02341; EC 2.7.7.7]
- SABB_02319: DNA polymerase III subunit epsilon [K02342; EC 2.7.7.7]
- ligA (SABB_02329): DNA ligase [K01972; EC 6.5.1.2]
